One subsystem of EMBL GEMs Bosea thiooxidans DSM 9653, a genome-scale metabolic model of Bosea thiooxidans DSM 9653: 13 reactions and 23 genes.
The model file names no subsystems; reactions are grouped by the subsystem or pathway that their identifiers have in BiGG, VMH, KEGG or MetaCyc, so a group may be only a fragment of its pathway.

reaction | equation | compartment | EC | gene rule | PMID
Aspartate kinase | L-Aspartate + ATP ⇌ 4-Phospho-L-aspartate + ADP | cytosol | 2.7.2.4 | WP_055726213.1 | -
Aspartate-semialdehyde dehydrogenase | L-Aspartate 4-semialdehyde + NADP+ + Phosphate ⇌ 4-Phospho-L-aspartate + H+ + NADPH | cytosol | 1.2.1.11 | WP_055729575.1 | -
L-allo-threonine dehydrogenase | L-Allo-threonine + NADP+ ⇌ L-2-Amino-3-oxobutanoate + H+ + NADPH | cytosol | 1.1.1.381 | WP_055728883.1 | -
Homoserine dehydrogenase (NADPH) | L-Homoserine + NADP+ ⇌ L-Aspartate 4-semialdehyde + H+ + NADPH | cytosol | 1.1.1.3 | WP_055726345.1 | -
Dihydrodipicolinate synthase | L-Aspartate 4-semialdehyde + Pyruvate → 2,3-Dihydrodipicolinate + H+ + 2 H2O | cytosol | - | WP_055726244.1 or WP_055726457.1 or WP_055727828.1 or WP_055728157.1 | -
Dihydrodipicolinate reductase (NADPH) | 2,3-Dihydrodipicolinate + H+ + NADPH → NADP+ + 2,3,4,5-Tetrahydrodipicolinate | cytosol | 1.3.1.26 | WP_055727408.1 or WP_055730747.1 | -
Tetrahydrodipicolinate succinylase | H2O + Succinyl-CoA + 2,3,4,5-Tetrahydrodipicolinate → CoA + N-Succinyl-2-L-amino-6-oxoheptanedioate | cytosol | 2.3.1.117 | WP_079590940.1 or WP_079591564.1 | -
Succinyldiaminopimelate transaminase | 2-Oxoglutarate + N-Succinyl-LL-2,6-diaminoheptanedioate ⇌ L-Glutamate + N-Succinyl-2-L-amino-6-oxoheptanedioate | cytosol | 2.6.1.17 | WP_055729167.1 or WP_055729180.1 | -
Homoserine kinase | ATP + L-Homoserine → ADP + H+ + O-Phospho-L-homoserine | cytosol | 2.7.1.39 | WP_055730277.1 | -
Threonine synthase | H2O + O-Phospho-L-homoserine → Phosphate + L-Threonine | cytosol | 4.2.3.1 | WP_055728245.1 or WP_055730812.1 | -
Succinyl-diaminopimelate desuccinylase | H2O + N-Succinyl-LL-2,6-diaminoheptanedioate → LL-2,6-Diaminoheptanedioate + Succinate | cytosol | 3.5.1.18 | WP_055726561.1 or WP_055730112.1 or WP_055730760.1 | -
Diaminopimelate epimerase | LL-2,6-Diaminoheptanedioate ⇌ Meso-2,6-Diaminoheptanedioate | cytosol | 5.1.1.7 | WP_055727348.1 or WP_055729742.1 | -
Diaminopimelate decarboxylase | Meso-2,6-Diaminoheptanedioate + H+ → CO2 + L-Lysine | cytosol | 4.1.1.20 | WP_055731025.1 | -

Subsystem: Threonine and Lysine Metabolism